Cardiolipin Biosynthesis CL(i-14:0/i-13:0/a-15:0/i-17:0)[rac] (SMP0383735)

Organism: Homo sapiens
Category: Metabolite Pathway / Metabolic

Description:
Cardiolipin (CL) is an important component of the inner mitochondrial membrane where it constitutes about 20% of the total lipid composition. It is essential for the optimal function of numerous enzymes that are involved in mitochondrial energy metabolism (Wikipedia). Cardiolipin biosynthesis occurs mainly in the mitochondria, but there also exists an alternative synthesis route for CDP-diacylglycerol that takes place in the endoplasmic reticulum. This second route may supplement this pathway. All membrane-localized enzymes are coloured dark green in the image. First, dihydroxyacetone phosphate (or glycerone phosphate) from glycolysis is used by the cytosolic enzyme glycerol-3-phosphate dehydrogenase [NAD(+)] to synthesize sn-glycerol 3-phosphate. Second, the mitochondrial outer membrane enzyme glycerol-3-phosphate acyltransferase esterifies an acyl-group to the sn-1 position of sn-glycerol 3-phosphate to form 1-acyl-sn-glycerol 3-phosphate (lysophosphatidic acid or LPA). Third, the enzyme 1-acyl-sn-glycerol-3-phosphate acyltransferase converts LPA into phosphatidic acid (PA or 1,2-diacyl-sn-glycerol 3-phosphate) by esterifying an acyl-group to the sn-2 position of the glycerol backbone. PA is then transferred to the inner mitochondrial membrane to continue cardiolipin synthesis. Fourth, magnesium-dependent phosphatidate cytidylyltransferase catalyzes the conversion of PA into CDP-diacylglycerol. Fifth, CDP-diacylglycerol--glycerol-3-phosphate 3-phosphatidyltransferase synthesizes phosphatidylglycerophosphate (PGP). Sixth, phosphatidylglycerophosphatase and protein-tyrosine phosphatase dephosphorylates PGP to form phosphatidylglycerol (PG). Last, cardiolipin synthase catalyzes the synthesis of cardiolipin by transferring a phosphatidyl group from a second CDP-diacylglycerol to PG. It requires a divalent metal cation cofactor.

Reactions among these elements:
1. Dihydroxyacetone phosphate + NADH => Glycerol 3-phosphate + NAD; enzyme: Glycerol-3-phosphate dehydrogenase [NAD(+)], cytoplasmic (GPD1)
2. Isotetradecanoyl-CoA + Glycerol 3-phosphate => Coenzyme A + LysoPA(i-14:0/0:0); enzyme: Glycerol-3-phosphate acyltransferase (GPAM)
3. LysoPA(i-14:0/0:0) + Isotridecanoyl-CoA => PA(i-14:0/i-13:0) + Coenzyme A; enzyme: 1-Acyl-sn-glycerol-3-phosphate acyltransferase epsilon (AGPAT5)
4. Cytidine triphosphate + PA(i-14:0/i-13:0) => Pyrophosphate + CDP-DG(i-14:0/i-13:0); enzyme: Phosphatidate cytidylyltransferase 2 (CDS2)
5. CDP-DG(i-14:0/i-13:0) + Glycerol 3-phosphate => PGP(i-14:0/i-13:0) + Cytidine monophosphate; enzyme: CDP-diacylglycerol--glycerol-3-phosphate 3-phosphatidyltransferase, mitochondrial (PGS1)

Proteins:
Glycerol-3-phosphate dehydrogenase [NAD(+)], cytoplasmic (GPD1, P21695); 1-Acyl-sn-glycerol-3-phosphate acyltransferase epsilon (AGPAT5, Q9NUQ2); Phosphatidate cytidylyltransferase 2 (CDS2, O95674); CDP-diacylglycerol--glycerol-3-phosphate 3-phosphatidyltransferase, mitochondrial (PGS1, Q32NB8); Phosphatidylglycerophosphatase and protein-tyrosine phosphatase 1 (PTPMT1, Q8WUK0); Cardiolipin synthase (CRLS1, Q9UJA2); Glycerol-3-phosphate acyltransferase

Genes in the diagram:
GPAM

Metabolites:
CDP-DG(a-15:0/i-17:0); CDP-DG(i-14:0/i-13:0); Coenzyme A; Cytidine monophosphate; Cytidine triphosphate; Dihydroxyacetone phosphate; Glycerol 3-phosphate; Hydrogen Ion; Isotetradecanoyl-CoA; Isotridecanoyl-CoA; LysoPA(i-14:0/0:0); NAD; NADH; PA(i-14:0/i-13:0); PG(16:0/16:0); PGP(i-14:0/i-13:0); Phosphate; Pyrophosphate; Water

References:
PMID 16678169, PMID 21173190, PMID 22409430, PMID 16460752, PMID 24549054, PMID 7772607, PMID 14702039, PMID 17974005